Path2Models BMID000000141495: Chloroalkane and chloroalkene degradation
Organism: Bifidobacterium animalis subsp. lactis (strain BB-12)
3 reactions and 2 genes.
The model assigns no subsystems; reactions are grouped by the KEGG pathway of their KEGG reaction, so a group may be only a fragment of its pathway. Arrows are two-way because the pipeline did not curate directions.

1. trans-3-Chloro-2-propene-1-ol:NAD+ oxidoreductase, EC 1.1.1.1
   H(+) + NADH(2-) + trans-3-Chloroallyl aldehyde <=> 3-chloroprop-2-en-1-ol + NAD(+)  (intracellular)
   Genes: BIF_02099

2. cis-3-chloro-2-propene-1-ol:NAD+ oxidoreductase, EC 1.1.1.1
   H(+) + NADH(2-) + cis-3-Chloroallyl aldehyde <=> cis-3-chloroprop-2-en-1-ol + NAD(+)  (intracellular)
   Genes: BIF_02099

3. Chloroacetic acid halidohydrolase, EC 3.8.1.10, 3.8.1.2, 3.8.1.3, 3.8.1.9
   H(+) + glycolate + Cl(-) <=> chloroacetate + H2O  (intracellular)
   Genes: BIF_00911

Genes: BIF_02099, BIF_00911